AGORA2 Enterobacter cloacae EcWSU1: Nucleotide salvage pathway
Organism: Enterobacter cloacae EcWSU1
4 reactions and 4 genes.

- Adenine + 5-Phospho-alpha-D-ribose 1-diphosphate → AMP + Diphosphate in the cytosol. Adenine Phosphoribosyltransferase (EC 2.4.2.7, 2.4.2.8), encoded by g.23417.CDS.414. Rhea 16612; KEGG R00190; MetaNetX MNXR95482.
- Guanine + 5-Phospho-alpha-D-ribose 1-diphosphate → GMP + Diphosphate in the cytosol. Guanine Phosphoribosyltransferase (EC 2.4.2.22, 2.4.2.7, 2.4.2.8), encoded by g.23417.CDS.395 or g.23417.CDS.609. Rhea 25427; KEGG R01229; MetaNetX MNXR100409.
- Hypoxanthine + 5-Phospho-alpha-D-ribose 1-diphosphate → IMP + Diphosphate in the cytosol. Hypoxanthine Phosphoribosyltransferase (Hypoxanthine) (EC 2.4.2.8), encoded by g.23417.CDS.395. Rhea 17976; KEGG R01132; MetaNetX MNXR100752.
- 5-Phospho-alpha-D-ribose 1-diphosphate + uracil → Diphosphate + UMP in the cytosol. uracil phosphoribosyltransferase (EC 2.4.2.9), encoded by g.23417.CDS.3528 and unknown gene. KEGG R00966; MetaNetX MNXR105142.

Genes: g.23417.CDS.414, g.23417.CDS.395, g.23417.CDS.609, g.23417.CDS.3528